Amino Acid Metabolism in Oceanobacillus picturae S1
Subsystem of EMBL GEMs Oceanobacillus picturae S1, a genome-scale metabolic model of Oceanobacillus picturae S1. It holds 3 reactions and 3 genes.
The model file names no subsystems; reactions are grouped by the subsystem or pathway that their identifiers have in BiGG, VMH, KEGG or MetaCyc, so a group may be only a fragment of its pathway.

reaction | equation | compartment | EC | gene rule | PMID
L-alanine dehydrogenase | L-Alanine + H2O + Nicotinamide adenine dinucleotide => H+ + Nicotinamide adenine dinucleotide - reduced + Ammonium + Pyruvate | cytosol | 1.4.1.1 | WP_036572089.1 | -
Pyridoxal-5-phosphate synthase | Glyceraldehyde 3-phosphate + L-Glutamine + Alpha-D-Ribose 5-phosphate => L-Glutamate + H+ + 3 H2O + Phosphate + Pyridoxal 5'-phosphate | cytosol | - | - | -
Ornithine transacetylase | N2-Acetyl-L-ornithine + L-Glutamate <=> N-Acetyl-L-glutamate + Ornithine | cytosol | 2.3.1.35 | WP_036574043.1 or WP_036574212.1 | -